De Novo Triacylglycerol Biosynthesis TG(20:2(11Z,14Z)/20:3(5Z,8Z,11Z)/18:4(6Z,9Z,12Z,15Z)) (SMP0160329)

Organism: Bos taurus
Category: Metabolite Pathway / Metabolic
Propagated by homology from SMP0034689

Description:
A triglyceride (TG, triacylglycerol, TAG, or triacylglyceride) is an ester derived from glycerol and three fatty acids. Triglycerides are the main constituents of body fat in humans and other animals, as well as vegetable fat. They are also present in the blood to enable the bidirectional transference of adipose fat and blood glucose from the liver, and are a major component of human skin oils. (Wikipedia) De novo biosynthesis of triglycerides is also known as the phosphatidic acid pathway, and it is mainly associated with the liver and adipose tissue. All membrane-localized enzymes are coloured dark green in the image. First, dihydroxyacetone phosphate (or glycerone phosphate) from glycolysis is used by the cytosolic enzyme glycerol-3-phosphate dehydrogenase [NAD(+)] to synthesize sn-glycerol 3-phosphate. Second, the mitochondrial outer membrane enzyme glycerol-3-phosphate acyltransferase esterifies an acyl-group to the sn-1 position of sn-glycerol 3-phosphate to form 1-acyl-sn-glycerol 3-phosphate (lysophosphatidic acid or LPA). The next three steps are localized to the endoplasmic reticulum membrane. The enzyme 1-acyl-sn-glycerol-3-phosphate acyltransferase converts LPA into phosphatidic acid (1,2-diacyl-sn-glycerol 3-phosphate) by esterifying an acyl-group to the sn-2 position of the glycerol backbone. Next, magnesium-dependent phosphatidate phosphatase catalyzes the conversion of phosphatidic acid into diacylglycerol. Last, the enzyme diacylglycerol O-acyltransferase synthesizes triacylglycerol from diacylglycerol and a fatty acyl-CoA.

Reactions among these elements:
1. Dihydroxyacetone phosphate + NADH => Glycerol 3-phosphate + NAD; catalyst: Glycerol-3-phosphate dehydrogenase [NAD(+)], cytoplasmic (GPD1)
2. Eicosadienoyl-CoA + Glycerol 3-phosphate => Coenzyme A + LysoPA(20:2(11Z,14Z)/0:0); catalyst: Glycerol-3-phosphate acyltransferase (GNPAT)
3. LysoPA(20:2(11Z,14Z)/0:0) + Meadoyl-CoA => Coenzyme A + PA(20:2(11Z,14Z)/20:3(5Z,8Z,11Z)); catalyst: 1-Acyl-sn-glycerol-3-phosphate acyltransferase (AGPAT1)
4. PA(20:2(11Z,14Z)/20:3(5Z,8Z,11Z)) + Water => DG(20:2(11Z,14Z)/20:3(5Z,8Z,11Z)/0:0) + Phosphate; catalyst: Phosphatidate phosphatase
5. DG(20:2(11Z,14Z)/20:3(5Z,8Z,11Z)/0:0) + Stearidonoyl-CoA => TG(20:2(11Z,14Z)/20:3(5Z,8Z,11Z)/18:4(6Z,9Z,12Z,15Z)) + Coenzyme A; catalyst: Diacylglycerol O-acyltransferase

Proteins:
Glycerol-3-phosphate dehydrogenase [NAD(+)], cytoplasmic (GPD1, Q5EA88)

Metabolites:
Coenzyme A; DG(20:2(11Z,14Z)/20:3(5Z,8Z,11Z)/0:0); Dihydroxyacetone phosphate; Eicosadienoyl-CoA; Glycerol 3-phosphate; Hydrogen Ion; LysoPA(20:2(11Z,14Z)/0:0); Meadoyl-CoA; NAD; NADH; PA(20:2(11Z,14Z)/20:3(5Z,8Z,11Z)); Phosphate; Stearidonoyl-CoA; TG(20:2(11Z,14Z)/20:3(5Z,8Z,11Z)/18:4(6Z,9Z,12Z,15Z)); Water

References:
PMID 16305752, PMID 16276094, PMID 11860120, PMID 19393038, PMID 11827942, PMID 12077321